De Novo Triacylglycerol Biosynthesis TG(18:1(9Z)/22:6(4Z,7Z,10Z,13Z,16Z,19Z)/20:4(8Z,11Z,14Z,17Z)) (SMP0022562, PW023437)

Organism: Homo sapiens
Category: Metabolite Pathway / Metabolic

Steps:
1. NADH + Dihydroxyacetone phosphate + Hydrogen Ion => NAD + Glycerol 3-phosphate; catalysed by Glycerol-3-phosphate dehydrogenase [NAD(+)], cytoplasmic (GPD1)
2. Oleoyl-CoA + Glycerol 3-phosphate => Coenzyme A + LPA(18:1(9Z)/0:0); catalysed by Glycerol-3-phosphate acyltransferase 1, mitochondrial (GPAM)
3. Docosahexaenoyl-CoA + LPA(18:1(9Z)/0:0) => Coenzyme A + PA(18:1(9Z)/22:6(4Z,7Z,10Z,13Z,16Z,19Z)); catalysed by 1-acyl-sn-glycerol-3-phosphate acyltransferase alpha (AGPAT1)
4. Water + PA(18:1(9Z)/22:6(4Z,7Z,10Z,13Z,16Z,19Z)) => DG(18:1(9Z)/22:6(4Z,7Z,10Z,13Z,16Z,19Z)/0:0) + Phosphate; catalysed by Phosphatidate phosphatase LPIN1 (LPIN1)
5. DG(18:1(9Z)/22:6(4Z,7Z,10Z,13Z,16Z,19Z)/0:0) + Eicosatetraenoyl-CoA => Coenzyme A + TG(18:1(9Z)/22:6(4Z,7Z,10Z,13Z,16Z,19Z)/20:4(8Z,11Z,14Z,17Z)); catalysed by Diacylglycerol O-acyltransferase 1 (DGAT1)

Linked pathways:
Glycolysis via Dihydroxyacetone phosphate

Proteins:
Glycerol-3-phosphate acyltransferase 1, mitochondrial (GPAM, Q9HCL2); Glycerol-3-phosphate dehydrogenase [NAD(+)], cytoplasmic (GPD1, P21695); 1-acyl-sn-glycerol-3-phosphate acyltransferase alpha (AGPAT1, Q99943); Diacylglycerol O-acyltransferase 1 (DGAT1, O75907); Phosphatidate phosphatase LPIN1 (LPIN1, Q14693)

Metabolites:
Coenzyme A; DG(18:1(9Z)/22:6(4Z,7Z,10Z,13Z,16Z,19Z)/0:0); Dihydroxyacetone phosphate; Docosahexaenoyl-CoA; Eicosatetraenoyl-CoA; Glycerol 3-phosphate; Hydrogen Ion; LPA(18:1(9Z)/0:0); NAD; NADH; Oleoyl-CoA; PA(18:1(9Z)/22:6(4Z,7Z,10Z,13Z,16Z,19Z)); Phosphate; TG(18:1(9Z)/22:6(4Z,7Z,10Z,13Z,16Z,19Z)/20:4(8Z,11Z,14Z,17Z)); Water

Summary:
A triglyceride (TG, triacylglycerol, TAG, or triacylglyceride) is an ester derived from glycerol and three fatty acids. Triglycerides are the main constituents of body fat in humans and other animals, as well as vegetable fat. They are also present in the blood to enable the bidirectional transference of adipose fat and blood glucose from the liver, and are a major component of human skin oils. (Wikipedia) De novo biosynthesis of triglycerides is also known as the phosphatidic acid pathway, and it is mainly associated with the liver and adipose tissue. All membrane-localized enzymes are coloured dark green in the image. First, dihydroxyacetone phosphate (or glycerone phosphate) from glycolysis is used by the cytosolic enzyme glycerol-3-phosphate dehydrogenase [NAD(+)] to synthesize sn-glycerol 3-phosphate. Second, the mitochondrial outer membrane enzyme glycerol-3-phosphate acyltransferase esterifies an acyl-group to the sn-1 position of sn-glycerol 3-phosphate to form 1-acyl-sn-glycerol 3-phosphate (lysophosphatidic acid or LPA). The next three steps are localized to the endoplasmic reticulum membrane. The enzyme 1-acyl-sn-glycerol-3-phosphate acyltransferase converts LPA into phosphatidic acid (1,2-diacyl-sn-glycerol 3-phosphate) by esterifying an acyl-group to the sn-2 position of the glycerol backbone. Next, magnesium-dependent phosphatidate phosphatase catalyzes the conversion of phosphatidic acid into diacylglycerol. Last, the enzyme diacylglycerol O-acyltransferase synthesizes triacylglycerol from diacylglycerol and a fatty acyl-CoA.

References:
PMID 18238778, PMID 21873652, PMID 16214399, PMID 8944226, PMID 24549054, PMID 7772607, PMID 14702039, PMID 17974005